0349f526-7816-4a7d-9967-1f75dd9ff00a (blhansen/GEM_method_review): O-Glycan biosynthesis
Organism: an organism or community that the file does not name
7 reactions and 20 genes.
The model file names no subsystems; reactions are grouped by the subsystem or pathway that their identifiers have in BiGG, VMH, KEGG or MetaCyc, so a group may be only a fragment of its pathway.

- protein-linked serine or threonine residue (O-glycosylation site) + UDP-N-acetyl-D-galactosamine(2-) => 0.2 Tn antigen + proton + UDP(3-) in the Golgi apparatus. GalNAc transferase, Golgi apparatus, encoded by HGNC:19873 or HGNC:19875 or HGNC:19877 or HGNC:21531 or HGNC:22946 or HGNC:23242 or HGNC:4123 or HGNC:4124 or HGNC:4125 or HGNC:4126 or HGNC:4127 or HGNC:4128 or HGNC:4129 or HGNC:4130 or HGNC:4131.
- Tn antigen + UDP-N-acetyl-alpha-D-glucosamine(2-) => Core 3 + proton + UDP(3-) in the Golgi apparatus. Core 3 beta-GlcNAc-transferase, Golgi apparatus (EC 2.4.1.147), encoded by HGNC:24141.
- Core 3 + UDP-N-acetyl-alpha-D-glucosamine(2-) => Core 4 + proton + UDP(3-) in the Golgi apparatus. Core 4 beta6-GalNAc-transferase, Golgi apparatus (EC 2.4.1.148), encoded by HGNC:4205.
- Tn antigen + UDP-N-acetyl-alpha-D-glucosamine(2-) => Core 6 + proton + UDP(3-) in the Golgi apparatus. Core 6 beta-GlcNAc-transferase A, Golgi apparatus, encoded by HGNC:4203.
- Core 6 + UDP-D-galactose(2-) => F1alpha + proton + UDP(3-) in the Golgi apparatus. N-acetylgalactosamine 4-beta-galactosyltransferase, Golgi apparatus, no gene assigned.
- Tn antigen + UDP-D-galactose(2-) => T antigen (core 1) + proton + UDP(3-) in the Golgi apparatus. N-acetylgalactosamine 3-beta-galactosyltransferase, Golgi apparatus (EC 2.4.1.122), encoded by HGNC:24337.
- T antigen (core 1) + UDP-N-acetyl-alpha-D-glucosamine(2-) => Core 2 + proton + UDP(3-) in the Golgi apparatus. Core 2 acetylglucosaminyltransferase, Golgi apparatus (EC 2.4.1.102), encoded by HGNC:17973 or HGNC:4203 or HGNC:4205.

Genes: HGNC:17973, HGNC:4203, HGNC:4205, HGNC:24141, HGNC:19873, HGNC:19875, HGNC:19877, HGNC:21531, HGNC:22946, HGNC:23242, HGNC:4123, HGNC:4124, HGNC:4125, HGNC:4126, HGNC:4127, HGNC:4128, HGNC:4129, HGNC:4130, HGNC:4131, HGNC:24337